One subsystem of Odoribacter_splanchnicus_1651_6_DSM_20712 (opencobra/cobratoolbox), a genome-scale metabolic model of Odoribacter splanchnicus: 21 reactions and 25 genes.

reaction | equation | compartment | EC | gene rule | PMID
enolase | D-Glycerate 2-phosphate ⇌ H2O + Phosphoenolpyruvate | cytosol | 4.2.1.11 | 709991.5.peg.2461 | -
pyruvate kinase | H+ + ADP + Phosphoenolpyruvate → ATP + pyruvate | cytosol | 2.7.1.40 | 709991.5.peg.1907 | -
Pyruvate,phosphate dikinase. | phosphate + ATP + pyruvate → H+ + AMP + Diphosphate + Phosphoenolpyruvate | cytosol | 2.7.9.1 | 709991.5.peg.3890 | -
aldose 1-epimerase (glucose), reversible | beta D-glucose ⇌ D-glucose | cytosol | - | 709991.5.peg.2221 or 709991.5.peg.32 or 709991.5.peg.234 | -
hexokinase (D-glucose:ATP) | ATP + D-glucose → H+ + ADP + D-Glucose 6-phosphate | cytosol | 2.7.1.1, 2.7.1.2 | 709991.5.peg.166 or 709991.5.peg.2328 | -
alpha-D-Glucose 6-phosphate ketol-isomerase | D-Glucose 6-phosphate ⇌ beta-D-glucose 6-phosphate | cytosol | 5.1.3.15, 5.3.1.9 | 709991.5.peg.677 | -
beta-D-Glucose 6-phosphate ketol-isomerase | beta-D-glucose 6-phosphate ⇌ D-Fructose 6-phosphate | cytosol | 5.3.1.9 | 709991.5.peg.677 | -
phosphofructokinase | ATP + D-Fructose 6-phosphate → H+ + ADP + D-Fructose 1,6-bisphosphate | cytosol | 2.7.1.11 | 709991.5.peg.3461 or 709991.5.peg.371 | -
fructose-bisphosphate aldolase | D-Fructose 1,6-bisphosphate ⇌ Dihydroxyacetone phosphate + Glyceraldehyde 3-phosphate | cytosol | 4.1.2.13 | 709991.5.peg.3063 or 709991.5.peg.727 | -
triose-phosphate isomerase | Dihydroxyacetone phosphate ⇌ Glyceraldehyde 3-phosphate | cytosol | 5.3.1.1 | 709991.5.peg.1176 | -
glyceraldehyde-3-phosphate dehydrogenase | NAD+ + phosphate + Glyceraldehyde 3-phosphate ⇌ H+ + NADH + 3-Phospho-D-glyceroyl phosphate | cytosol | 1.2.1.12, 1.2.1.59 | 709991.5.peg.48 or 709991.5.peg.49 | -
phosphoglycerate kinase | ATP + 3-Phospho-D-glycerate ⇌ ADP + 3-Phospho-D-glyceroyl phosphate | cytosol | 2.7.2.3 | 709991.5.peg.3012 | -
fructose-bisphosphatase | H2O + D-Fructose 1,6-bisphosphate → phosphate + D-Fructose 6-phosphate | cytosol | 3.1.3.11 | 709991.5.peg.2649 | -
Pyrophosphate--fructose 6-phosphate 1-phosphotransferase, beta subunit (EC 2.7.1.90) | Diphosphate + D-Fructose 6-phosphate → H+ + phosphate + D-Fructose 1,6-bisphosphate | cytosol | - | 709991.5.peg.678 | -
glucose-6-phosphate isomerase | D-Glucose 6-phosphate ⇌ D-Fructose 6-phosphate | cytosol | 5.3.1.9 | 709991.5.peg.677 | -
phosphoglucomutase | beta D-Glucose 1-phosphate ⇌ beta-D-glucose 6-phosphate | cytosol | - | 709991.5.peg.1630 | -
phosphoglucomutase | D-Glucose 1-phosphate ⇌ D-Glucose 6-phosphate | cytosol | 5.4.2.2, 5.4.2.5, 5.4.2.8 | 709991.5.peg.2050 | -
ATPD-glucose 6-phosphotransferase | ATP + beta D-glucose → H+ + ADP + beta-D-glucose 6-phosphate | cytosol | - | 709991.5.peg.166 or 709991.5.peg.2328 | -
pyruvate dehydrogenase (dihydrolipoamide dehydrogenase) | NAD+ + dihydrolipoamide → H+ + NADH + lipoamide | cytosol | - | 709991.5.peg.2311 or 709991.5.peg.1382 or 709991.5.peg.2311 | -
Phosphofructokinase | ATP + D-Tagatose 6-phosphate → H+ + ADP + D-Tagatose 1,6-biphosphate | cytosol | 2.7.1.11, 2.7.1.144, 2.7.1.56 | 709991.5.peg.678 or 709991.5.peg.3461 or 709991.5.peg.371 | -
phosphoglycerate mutase | D-Glycerate 2-phosphate ⇌ 3-Phospho-D-glycerate | cytosol | 5.4.2.1, 5.4.2.11, 5.4.2.12 | 709991.5.peg.3574 or 709991.5.peg.726 | -

Subsystem: Glycolysis/gluconeogenesis